MEintmetabat1091Balanced (celawson87/reverseEcology), a genome-scale metabolic model of an organism or community that the file does not name: subsystems with one or two reactions (part 1 of 2)

Threonine degradation|Glycine Biosynthesis
- L-Threonine ⇌ Acetaldehyde + Glycine in the cytoplasm. L-Threonine acetaldehyde-lyase (EC 4.1.2.5), encoded by kb|g.236095.CDS.364.

Sulfate assimilation|Methionine Biosynthesis
- O-Acetyl-L-homoserine + H2S2O3 + trdrd → trdox + Homocysteine + Sulfite + Acetate in the cytoplasm. O-Acetyl-L-homoserine acetate-lyase (adding methanethiol) (EC 2.5.1.49), encoded by kb|g.236095.CDS.573.
- O-Acetyl-L-homoserine + H2S → Homocysteine + Acetate + H+ in the cytoplasm. O-Acetyl-L-homoserine acetate-lyase (adding methanethiol) (EC 2.5.1.49, 4.2.99.8, 4.2.99.10), encoded by kb|g.236095.CDS.573.

Dehydrogenase complexes|Protein degradation
- H+ + H2O + met-L-ala-L ⇌ L-Methionine + L-Alanine in the cytoplasm. aminopeptidase, encoded by kb|g.236095.CDS.1014 or kb|g.236095.CDS.297 or kb|g.236095.CDS.72.

Lactose and Galactose Uptake and Utilization|Galactosylceramide and Sulfatide metabolism
- H2O + LACT ⇌ D-Glucose + Galactose in the cytoplasm. Lactose galactohydrolase (EC 3.2.1.108, 3.2.1.23), encoded by kb|g.236095.CDS.571.

Glyoxylate bypass
- NAD + L-Malate ⇌ H+ + NADH + Oxaloacetate in the cytoplasm. (S)-malate:NAD+ oxidoreductase (EC 1.1.1.37), encoded by kb|g.236095.CDS.1619.

Dehydrogenase complexes|Glycolysis and Gluconeogenesis, including Archaeal enzymes|Glycolysis and Gluconeogenesis|Entner-Doudoroff Pathway|Serine-glyoxylate cycle
- 2-Phospho-D-glycerate ⇌ H2O + Phosphoenolpyruvate in the cytoplasm. 2-Phospho-D-glycerate hydro-lyase (EC 4.2.1.11), encoded by kb|g.236095.CDS.1513.

Proline Synthesis|A Hypothetical Protein Related to Proline Metabolism|Proline, 4-hydroxyproline uptake and utilization
- NAD + L-Proline ⇌ H+ + NADH + 1-Pyrroline-5-carboxylate in the cytoplasm. L-Proline:NAD+ 5-oxidoreductase (EC 1.5.1.2), encoded by kb|g.236095.CDS.597.
- NADP + L-Proline ⇌ H+ + NADPH + 1-Pyrroline-5-carboxylate in the cytoplasm. L-Proline:NADP+ 5-oxidoreductase (EC 1.5.1.2), encoded by kb|g.236095.CDS.597.

Glycine and Serine Utilization|Serine Biosynthesis|Pyridoxin (Vitamin B6) Biosynthesis
- NAD + 3-Phosphoglycerate ⇌ H+ + NADH + 3-Phosphonooxypyruvate in the cytoplasm. 3-Phospho-D-glycerate:NAD+ 2-oxidoreductase (EC 1.1.1.95), encoded by kb|g.236095.CDS.727 or kb|g.236095.CDS.747.

LOcore oligosaccharide biosynthesis|linker unit-arabinogalactan synthesis
- UDP-galactose ⇌ UDP-D-galacto-1,4-furanose in the cytoplasm. UDP-D-galactopyranose furanomutase (EC 5.4.99.9), encoded by kb|g.236095.CDS.964.

High affinity phosphate transporter and control of PHO regulon|P uptake (cyanobacteria)|Phosphate metabolism
- H2O [cytoplasm] + ATP [cytoplasm] + Phosphate [extracellular] ⇌ H+ [cytoplasm] + 2 Phosphate [cytoplasm] + ADP [cytoplasm]. Orthophosphate-ABC transport (EC 3.6.3.27, 3.A.1.7.-, 7.3.2.1), encoded by (kb|g.236095.CDS.1695 or kb|g.236095.CDS.1639) and (kb|g.236095.CDS.1697 or kb|g.236095.CDS.1637) and (kb|g.236095.CDS.1696 or kb|g.236095.CDS.1638) and (kb|g.236095.CDS.1694 or kb|g.236095.CDS.1636).

Quinolinic acid and its derivatives|YgfZ|Cobalt-zinc-cadmium resistance|NAD and NADP cofactor biosynthesis global|NAD regulation
- H+ + 2 H2O + Phosphate + Quinolinate → Iminoaspartate + Glycerone-phosphate in the cytoplasm. quinolinate synthase (EC 2.5.1.72), encoded by kb|g.236095.CDS.496.

Cysteine Biosynthesis
- H2S + O-Acetyl-L-serine → Acetate + H+ + L-Cysteine in the cytoplasm. O3-Acetyl-L-serine acetate-lyase (adding hydrogen sulfide) (EC 2.5.1.47, 2.5.1.65, 4.2.99.8), encoded by kb|g.236095.CDS.1415 or kb|g.236095.CDS.1410.

Glutamine, Glutamate, Aspartate and Asparagine Biosynthesis
- ATP + NH3 + L-Glutamate → H+ + Phosphate + ADP + L-Glutamine in the cytoplasm. L-Glutamate:ammonia ligase (ADP-forming) (EC 6.3.1.2), encoded by kb|g.236095.CDS.1105 or kb|g.236095.CDS.1106.

Calvin-Benson cycle|Pentose phosphate pathway
- Sedoheptulose7-phosphate + Glyceraldehyde3-phosphate ⇌ D-Xylulose5-phosphate + ribose-5-phosphate in the cytoplasm. Sedoheptulose-7-phosphate:D-glyceraldehyde-3-phosphate (EC 2.2.1.1), encoded by kb|g.236095.CDS.465.
- D-fructose-6-phosphate + Glyceraldehyde3-phosphate ⇌ D-Xylulose5-phosphate + D-Erythrose4-phosphate in the cytoplasm. D-Fructose 6-phosphate:D-glyceraldehyde-3-phosphate glycolaldehyde (EC 2.2.1.1), encoded by kb|g.236095.CDS.465.

Ubiquinone Menaquinone-cytochrome c reductase complexes
- H+ [cytoplasm] + mql7 [cytoplasm] + 2 Cytochrome c3+ [cytoplasm] ⇌ 3 H+ [extracellular] + 2 Cytochrome c2+ [cytoplasm] + Menaquinone 7 [cytoplasm]. cytochrome-c reductase (menaquinol 7: 3 protons) (EC 1.10.2.2, 1.10.2.2), encoded by kb|g.236095.CDS.1453 and unknown genes.

Methylglyoxal Metabolism|Glutathione: Non-redox reactions
- (R)-S-Lactoylglutathione ⇌ GSH + 2-Oxopropanal in the cytoplasm. (R)-S-Lactoylglutathione methylglyoxal-lyase (isomerizing) (EC 4.4.1.5), encoded by kb|g.236095.CDS.1347.

Glycine and Serine Utilization|Glycine cleavage system|Photorespiration (oxidative C2 cycle)
- NAD + Dihydrolipolprotein ⇌ H+ + NADH + Lipoylprotein in the cytoplasm. dihydrolipoylprotein:NAD+ oxidoreductase (EC 1.8.1.4), encoded by kb|g.236095.CDS.1677 or (kb|g.236095.CDS.1475 and unknown genes or (kb|g.236095.CDS.1475 and kb|g.236095.CDS.367).
- Glycine + H+ + Lipoylprotein → CO2 + S-Aminomethyldihydrolipoylprotein in the cytoplasm. glycine:lipoylprotein oxidoreductase (decarboxylating and (EC 1.4.4.2), encoded by kb|g.236095.CDS.367.

De Novo Pyrimidine Synthesis
- L-Aspartate + Carbamoylphosphate → 2 H+ + Phosphate + N-Carbamoyl-L-aspartate in the cytoplasm. Carbamoyl-phosphate:L-aspartate carbamoyltransferase (EC 2.1.3.2), encoded by kb|g.236095.CDS.1019.

YgfZ|Histidine Biosynthesis|Zinc regulated enzymes
- H2O + Phosphoribosyl-ATP → PPi + Phosphoribosyl-AMP in the cytoplasm. Phosphoribosyl-ATP pyrophosphohydrolase (EC 3.6.1.31), encoded by unknown gene and kb|g.236095.CDS.952.
- H2O + Phosphoribosyl-AMP ⇌ phosphoribosylformiminoaicar-phosphate in the cytoplasm. 1-(5-phospho-D-ribosyl)-AMP 1,6-hydrolase (EC 3.5.4.19), encoded by unknown gene and kb|g.236095.CDS.952.

Alanine biosynthesis|YgfZ|tRNA modification Bacteria|mcm5s2U biosynthesis in tRNA|Flavohaemoglobin|mnm5U34 biosynthesis bacteria|Fe-cluster assembly|tRNA modification yeast cytoplasmic|tRNA modification Archaea
- ATP + L-Cysteine + 1-deoxy-D-xylulose5-phosphate + L-Tyrosine → H2O + L-Alanine + PPi + CO2 + 4-Hydroxy-benzylalcohol + AMP + 4-Methyl-5--2-phosphoethyl-thiazole in the cytoplasm. thiazole phosphate synthesis, encoded by kb|g.236095.CDS.965 and unknown gene and kb|g.236095.CDS.1315 and unknown genes.

Histidine Biosynthesis|Tryptophan synthesis
- phosphoribosylformiminoaicar-phosphate ⇌ phosphoribulosylformimino-AICAR-phosphate in the cytoplasm. N-(5'-Phospho-D-ribosylformimino)-5-amino-1- (EC 5.3.1.16), encoded by kb|g.236095.CDS.956.

Hexitol degradation|Calvin-Benson cycle|Formaldehyde assimilation: Ribulose monophosphate pathway|Glycolysis and Gluconeogenesis
- D-fructose-1,6-bisphosphate ⇌ Glycerone-phosphate + Glyceraldehyde3-phosphate in the cytoplasm. D-Fructose-1,6-bisphosphate D-glyceraldehyde-3-phosphate-lyase (EC 4.1.2.13), encoded by kb|g.236095.CDS.1802.
- Sedoheptulose 1,7-bisphosphate ⇌ Glycerone-phosphate + D-Erythrose4-phosphate in the cytoplasm. Sedoheptulose 1,7-bisphosphate D-glyceraldehyde-3-phosphate-lyase (EC 4.1.2.13), encoded by kb|g.236095.CDS.1802.

Arginine Biosynthesis extended
- 2-Oxoglutarate + N-Acetylornithine ⇌ L-Glutamate + 2-Acetamido-5-oxopentanoate in the cytoplasm. N2-Acetyl-L-ornithine:2-oxoglutarate aminotransferase (EC 2.6.1.11), encoded by kb|g.236095.CDS.1436.

Methionine Biosynthesis|Cysteine Biosynthesis
- H2S2O3 + trdrd + O-Acetyl-L-serine → trdox + Sulfite + Acetate + L-Cysteine in the cytoplasm. cysteine synthase (Thiosulfate) (EC 4.2.99.8, 2.5.1.47, 2.5.1.49), encoded by kb|g.236095.CDS.1415 or kb|g.236095.CDS.1410.

YgfZ|NAD and NADP cofactor biosynthesis global|NAD regulation
- H2O + O2 + L-Aspartate → Oxaloacetate + NH3 + H2O2 in the cytoplasm. L-Aspartic acid:oxygen oxidoreductase (deaminating) (EC 1.4.3.2, 1.4.3.16), encoded by kb|g.236095.CDS.497.
- O2 + L-Aspartate → H+ + Iminoaspartate + H2O2 in the cytoplasm. L-aspartate oxidase (EC 1.4.3.16), encoded by kb|g.236095.CDS.497.

Creatine and Creatinine Degradation|pyrimidine conversions
- H+ + H2O + Cytosine → NH3 + Uracil in the cytoplasm. Cytosine aminohydrolase (EC 3.5.4.1), encoded by kb|g.236095.CDS.516.
- H+ + H2O + 5-Methylcytosine → NH3 + Thymine in the cytoplasm. 5-Methylcytosine aminohydrolase (EC 3.5.4.1), encoded by kb|g.236095.CDS.516.

Glycolysis and Gluconeogenesis, including Archaeal enzymes|Hexitol degradation|N-Acetyl-Galactosamine and Galactosamine Utilization|Glycolysis and Gluconeogenesis|D-Tagatose and Galactitol Utilization
- ATP + D-fructose-6-phosphate ⇌ ADP + D-fructose-1,6-bisphosphate in the cytoplasm. ATP:D-fructose-6-phosphate 1-phosphotransferase (EC 2.7.1.11), encoded by kb|g.236095.CDS.508.
- ATP + Sedoheptulose7-phosphate ⇌ ADP + Sedoheptulose 1,7-bisphosphate in the cytoplasm. ATP:Sedoheptulose 7-phosphate 1-phosphotransferase (EC 2.7.1.11), encoded by kb|g.236095.CDS.508.

YgfZ|Methionine Biosynthesis|5-FCL-like protein|Acetyl-CoA pathway of CO2 fixation|One-carbon metabolism by tetrahydropterines|Serine-glyoxylate cycle
- NADP + 5-Methyltetrahydrofolate ⇌ H+ + NADPH + 5-10-Methylenetetrahydrofolate in the cytoplasm. 5-methyltetrahydrofolate:NADP+ oxidoreductase (EC 1.5.1.20, 1.7.99.5), encoded by kb|g.236095.CDS.1617.
- NAD + 5-Methyltetrahydrofolate ⇌ H+ + NADH + 5-10-Methylenetetrahydrofolate in the cytoplasm. 5-methyltetrahydrofolate:NAD+ oxidoreductase (EC 1.5.1.20), encoded by kb|g.236095.CDS.1617.

Threonine and Homoserine Biosynthesis
- H2O + O-Phospho-L-homoserine → L-Threonine + H+ + Phosphate in the cytoplasm. O-Phospho-L-homoserine phospho-lyase (adding water) (EC 4.2.3.1, 4.2.99.2), encoded by kb|g.236095.CDS.862 or kb|g.236095.CDS.1416.
- H2O + 4-(Phosphonooxy)-threonine → H+ + Phosphate + 4-Hydroxy-L-threonine in the cytoplasm. O-Phospho-4-hydroxy-L-threonine phospho-lyase (adding water) (EC 4.2.3.1), encoded by kb|g.236095.CDS.862 or kb|g.236095.CDS.1416.

UDP-N-acetylmuramate from Fructose-6-phosphate Biosynthesis|Formaldehyde assimilation: Ribulose monophosphate pathway|Sialic Acid Metabolism
- D-fructose-6-phosphate + L-Glutamine ⇌ L-Glutamate + D-Glucosamine phosphate in the cytoplasm. L-Glutamine:D-fructose-6-phosphate aminotransferase (hexose (EC 2.6.1.16), encoded by kb|g.236095.CDS.1578.

Threonine and Homoserine Biosynthesis|Phenylalanine synthesis|Proline, 4-hydroxyproline uptake and utilization|Aminotransferases:Aromatic Pathway and More, A work in progress|Glutamine, Glutamate, Aspartate and Asparagine Biosynthesis
- L-Aspartate + 2-Oxoglutarate ⇌ Oxaloacetate + L-Glutamate in the cytoplasm. L-Aspartate:2-oxoglutarate aminotransferase (EC 2.6.1.1), encoded by kb|g.236095.CDS.576 or kb|g.236095.CDS.1212.
- 2-Oxoglutarate + 4-Hydroxy-L-glutamate ⇌ L-Glutamate + 4-Hydroxy-2-oxoglutarate in the cytoplasm. 4-Hydroxy-L-glutamate:2-oxoglutarate aminotransferase (EC 2.6.1.23, 2.6.1.1), encoded by kb|g.236095.CDS.576 or kb|g.236095.CDS.1212.

De Novo Purine Biosynthesis
- 10-Formyltetrahydrofolate + AICAR ⇌ Tetrahydrofolate + FAICAR in the cytoplasm. 10-Formyltetrahydrofolate:5'-phosphoribosyl-5-amino-4- (EC 2.1.2.3), encoded by kb|g.236095.CDS.1616 and kb|g.236095.CDS.1616.
- H2O + IMP ⇌ FAICAR in the cytoplasm. IMP 1,2-hydrolase (decyclizing) (EC 3.5.4.10), encoded by kb|g.236095.CDS.1616 and kb|g.236095.CDS.1616.

Folate Biosynthesis|Folate Biosynthesis (Phoenix Copy)|5-FCL-like protein|One-carbon metabolism by tetrahydropterines|Serine-glyoxylate cycle
- ATP + Tetrahydrofolate + Formate ⇌ Phosphate + ADP + 10-Formyltetrahydrofolate in the cytoplasm. Formate:tetrahydrofolate ligase (ADP-forming) (EC 3.5.4.9, 6.3.4.3), encoded by kb|g.236095.CDS.1805.
- H2O + 5-10-Methenyltetrahydrofolate ⇌ H+ + 10-Formyltetrahydrofolate in the cytoplasm. 5,10-Methenyltetrahydrofolate 5-hydrolase(decyclizing) (EC 3.5.4.9, 6.3.4.3), encoded by (kb|g.236095.CDS.1683 and kb|g.236095.CDS.1683) or kb|g.236095.CDS.1805.

Lactose and Galactose Uptake and Utilization
- ATP + Galactose ⇌ ADP + D-Galactose 1-phosphate in the cytoplasm. ATP:D-galactose 1-phosphotransferase (EC 2.7.1.6), encoded by kb|g.236095.CDS.570.
- UTP + D-Galactose 1-phosphate ⇌ PPi + UDP-galactose in the cytoplasm. UTP:alpha-D-hexose-1-phosphate uridylyltransferase (EC 2.7.7.10), encoded by kb|g.236095.CDS.1317.

Peptidoglycan Biosynthesis|UDP-N-acetylmuramate from Fructose-6-phosphate Biosynthesis|Peptidoglycan Biosynthesis 2
- Phosphoenolpyruvate + UDP-N-acetylglucosamine ⇌ H+ + Phosphate + UDP-N-acetylglucosamine enolpyruvate in the cytoplasm. Phosphoenolpyruvate:UDP-N-acetyl-D-glucosamine (EC 2.5.1.7), encoded by kb|g.236095.CDS.1325.

Alanine biosynthesis|Pyruvate Alanine Serine Interconversions
- L-Alanine ⇌ D-Alanine in the cytoplasm. L-Alanine racemase (EC 5.1.1.1), encoded by kb|g.236095.CDS.1581.

Tryptophan synthesis
- H+ + 1-(2-carboxyphenylamino)-1-deoxyribulose 5-phosphate → H2O + CO2 + Indoleglycerol phosphate in the cytoplasm. 1-(2-Carboxyphenylamino)-1-deoxy-D-ribulose-5-phosphate (EC 4.1.1.48), encoded by kb|g.236095.CDS.927.

Protein Acetylation and Deacetylation in Bacteria|Methylcitrate cycle|Propionate-CoA to Succinate Module
- CoA + ATP + Propionate ⇌ Phosphate + ADP + Propionyl-CoA in the cytoplasm. Propanoate:CoA ligase (ADP-forming) (EC 6.2.1.13), encoded by unknown gene and (kb|g.236095.CDS.513 or kb|g.236095.CDS.1125 or kb|g.236095.CDS.190).

Folate Biosynthesis|Folate Biosynthesis (Phoenix Copy)|Pentose phosphate pathway
- Sedoheptulose7-phosphate + Glyceraldehyde3-phosphate ⇌ D-fructose-6-phosphate + D-Erythrose4-phosphate in the cytoplasm. Sedoheptulose-7-phosphate:D-glyceraldehyde-3-phosphate (EC 2.2.1.2), encoded by kb|g.236095.CDS.464.

Hydantoin metabolism|Pyrimidine utilization
- H2O + Hydrouracil → H+ + 3-Ureidopropanoate in the cytoplasm. 5,6-Dihydrouracil amidohydrolase (EC 3.5.2.2), encoded by kb|g.236095.CDS.52.
- H2O + Dihydrothymine → H+ + 3-Ureidoisobutyrate in the cytoplasm. 5,6-Dihydrothymine amidohydrolase (EC 3.5.2.2), encoded by kb|g.236095.CDS.52.

Stringent Response, (p)ppGpp metabolism
- ATP + GTP ⇌ AMP + Guanosine 5'-triphosphate,3'-diphosphate in the cytoplasm. ATP:GTP 3'-pyrophosphotransferase (EC 2.7.6.5), encoded by kb|g.236095.CDS.985.

Methionine Biosynthesis|Carbon monoxide induced hydrogenase
- Homocysteine + 5-Methyltetrahydrofolate ⇌ L-Methionine + Tetrahydrofolate in the cytoplasm. 5-Methyltetrahydrofolate:L-homocysteine S-methyltransferase (EC 2.1.1.13, 2.1.1.14), encoded by kb|g.236095.CDS.70.

Calvin-Benson cycle|2-phosphoglycolate salvage|Pentose phosphate pathway
- D-Ribulose5-phosphate ⇌ D-Xylulose5-phosphate in the cytoplasm. D-Ribulose-5-phosphate 3-epimerase (EC 5.1.3.1), encoded by kb|g.236095.CDS.1174.

Common Pathway For Synthesis of Aromatic Compounds (DAHP synthase to chorismate)|Chorismate Synthesis|Quinate degradation
- 5-Dehydroquinate → H2O + 3-Dehydroshikimate in the cytoplasm. 3-Dehydroquinate hydro-lyase (EC 4.2.1.10), encoded by kb|g.236095.CDS.1013.

Polyprenyl Diphosphate Biosynthesis|Isoprenoid Biosynthesis
- Isopentenyldiphosphate + Farnesyldiphosphate → PPi + trans,trans,cis-Geranylgeranyl diphosphate in the cytoplasm. Farnesyl diphosphate:Isopentenyl diphosphate farnesyl transferase (EC 2.5.1.-), encoded by kb|g.236095.CDS.922 or kb|g.236095.CDS.923.
- 7 Isopentenyldiphosphate + trans,trans,cis-Geranylgeranyl diphosphate → 7 PPi + Bactoprenyl diphosphate in the cytoplasm. di-trans,poly-cis-Decaprenyl-diphosphate:isopentenyl-diphosphate (EC 2.5.1.31), encoded by kb|g.236095.CDS.922 or kb|g.236095.CDS.923.

Biogenesis of c-type cytochromes|YgfZ|TCA Cycle|Glyoxylate bypass|Homogentisate pathway of aromatic compound degradation|Glyoxylate Synthesis|Propionate-CoA to Succinate Module|Serine-glyoxylate cycle
- Isocitrate ⇌ H2O + cis-Aconitate in the cytoplasm. isocitrate hydro-lyase (EC 4.2.1.3), encoded by unknown gene and kb|g.236095.CDS.791.

Beta-Glucoside Metabolism
- H2O + CELB → 2 beta-D-Glucose in the cytoplasm. beta-D-Glucoside glucohydrolase (EC 3.2.1.21), encoded by kb|g.236095.CDS.1537.

Folate Biosynthesis|Folate Biosynthesis (Phoenix Copy)|Nucleoside triphosphate pyrophosphohydrolase MazG
- H2O + dUTP → PPi + dUMP in the cytoplasm. dUTP nucleotidohydrolase (EC 3.6.1.19, 3.6.1.23), encoded by kb|g.236095.CDS.288.

Experimental tye|Zinc regulated enzymes|Heme and Siroheme Biosynthesis
- 2 5-Aminolevulinate → H+ + 2 H2O + Porphobilinogen in the cytoplasm. 5-Aminolevulinate hydro-lyase(adding 5-aminolevulinate and (EC 4.2.1.24), encoded by kb|g.236095.CDS.413.

Histidine Degradation
- L-Glutamate + 5-Formiminotetrahydrofolate ⇌ Tetrahydrofolate + N-Formimino-L-glutamate in the cytoplasm. 5-Formiminotetrahydrofolate:L-glutamate N-formiminotransferase (EC 2.1.2.5), encoded by kb|g.236095.CDS.1632.

Terminal cytochrome C oxidases|Terminal cytochrome C oxidases copy
- 6 H+ [cytoplasm] + 0.5 O2 [cytoplasm] + 2 Cytochrome c2+ [cytoplasm] ⇌ H2O [cytoplasm] + 4 H+ [extracellular] + 2 Cytochrome c3+ [cytoplasm]. cytochrome-c oxidase (H+/e- = 2) (EC 1.9.3.1, 1.9.3.1), encoded by unknown gene and kb|g.236095.CDS.1753 and kb|g.236095.CDS.1754 and kb|g.236095.CDS.1755.
- 4 H+ + O2 + 4 Cytochrome c2+ ⇌ 2 H2O + 4 Cytochrome c3+ in the cytoplasm. Ferrocytochrome-c:oxygen oxidoreductase (EC 1.9.3.1), encoded by kb|g.236095.CDS.1755 or kb|g.236095.CDS.1754 or kb|g.236095.CDS.1753.

Pyruvate metabolism I: anaplerotic reactions, PEP
- L-Malate + NADP → NADPH + CO2 + Pyruvate in the cytoplasm. (S)-Malate:NADP+ oxidoreductase(oxaloacetate-decarboxylating) (EC 1.1.1.38, 1.1.1.39, 1.1.1.40, 4.1.1.3), encoded by kb|g.236095.CDS.1403.
- H+ + Oxaloacetate + GTP → Phosphoenolpyruvate + CO2 + GDP in the cytoplasm. GTP:oxaloacetate carboxy-lyase (transphosphorylating) (EC 4.1.1.32), encoded by kb|g.236095.CDS.1203.

Glutamine, Glutamate, Aspartate and Asparagine Biosynthesis|Ammonia assimilation
- NADP + 2 L-Glutamate ⇌ H+ + NADPH + L-Glutamine + 2-Oxoglutarate in the cytoplasm. L-Glutamate:NADP+ oxidoreductase (transaminating) (EC 1.4.1.13), encoded by kb|g.236095.CDS.760 and kb|g.236095.CDS.761.

N-linked Glycosylation in Bacteria|Lactose and Galactose Uptake and Utilization|Lacto-N-Biose I and Galacto-N-Biose Metabolic Pathway|Rhamnose containing glycans|linker unit-arabinogalactan synthesis
- UDP-N-acetylglucosamine ⇌ UDP-N-acetyl-D-galactosamine in the cytoplasm. UDP-N-acetyl-D-glucosamine 4-epimerase (EC 5.1.3.7), encoded by kb|g.236095.CDS.154 or kb|g.236095.CDS.148 or kb|g.236095.CDS.45.
- UDP-glucose ⇌ UDP-galactose in the cytoplasm. UDPglucose 4-epimerase (EC 5.1.3.2), encoded by kb|g.236095.CDS.154 or kb|g.236095.CDS.148 or kb|g.236095.CDS.45.

Taurine Utilization|Alkanesulfonate assimilation
- O2 + 2-Oxoglutarate + Taurine → Sulfite + Succinate + CO2 + Aminoacetaldehyde in the cytoplasm. Taurine, 2-oxoglutarate:O2 oxidoreductase (sulfite-forming) (EC 1.14.11.17), encoded by kb|g.236095.CDS.874 or kb|g.236095.CDS.1376 or kb|g.236095.CDS.660.

Glycerolipid and Glycerophospholipid Metabolism in Bacteria|Glutaredoxins|Glycerol and Glycerol-3-phosphate Uptake and Utilization
- NADP + Glycerol-3-phosphate ⇌ H+ + NADPH + Glycerone-phosphate in the cytoplasm. sn-Glycerol-3-phosphate:NADP+ 2-oxidoreductase (EC 1.1.1.261, 1.1.1.94), encoded by kb|g.236095.CDS.130.
- NAD + Glycerol-3-phosphate ⇌ H+ + NADH + Glycerone-phosphate in the cytoplasm. sn-Glycerol-3-phosphate:NAD+ 2-oxidoreductase (EC 1.1.1.8, 1.1.1.94, 1.1.1.261), encoded by kb|g.236095.CDS.130.

De Novo Pyrimidine Synthesis|pyrimidine conversions
- PPi + UMP → Uracil + PRPP in the cytoplasm. UMP:pyrophosphate phosphoribosyltransferase (EC 2.4.2.9), encoded by kb|g.236095.CDS.1018 and kb|g.236095.CDS.1018.

Dehydrogenase complexes|Lipoic acid metabolism|Leucine Degradation and HMG-CoA Metabolism|Isoleucine degradation|Branched chain amino acid degradation regulons|Valine degradation
- Isovaleryl-CoA + Dihydrolipoamide ⇌ CoA + S-(3-Methylbutanoyl)-dihydrolipoamide-E in the cytoplasm. 3-methylbutanoyl-CoA:enzyme N6-(dihydrolipoyl)lysine (EC 2.3.1.168), encoded by kb|g.236095.CDS.58.

Fermentations: Lactate|Acetone Butanol Ethanol Synthesis|Glycerolipid and Glycerophospholipid Metabolism in Bacteria|Fermentations: Mixed acid
- NAD + Glycerol ⇌ H+ + NADH + D-Glyceraldehyde in the cytoplasm. Glycerol:NAD+ oxidoreductase (EC 1.1.1.1, 1.1.1.2, 1.1.1.21, 1.1.1.72), encoded by kb|g.236095.CDS.1120 or kb|g.236095.CDS.1119.
- NAD + Ethanol ⇌ Acetaldehyde + H+ + NADH in the cytoplasm. Ethanol:NAD+ oxidoreductase (EC 1.1.1.1, 1.1.1.71), encoded by kb|g.236095.CDS.1120 or kb|g.236095.CDS.1119.

NAD and NADP cofactor biosynthesis global|NAD regulation
- ATP + NH3 + Deamido-NAD → NAD + PPi + AMP in the cytoplasm. Deamino-NAD+:ammonia ligase (AMP-forming) (EC 6.3.1.5), encoded by kb|g.236095.CDS.1107.
- PPi + CO2 + Nicotinate ribonucleotide → 2 H+ + Quinolinate + PRPP in the cytoplasm. Nicotinate-nucleotide:pyrophosphate phosphoribosyltransferase (EC 2.4.2.19), encoded by kb|g.236095.CDS.498.

De Novo Purine Biosynthesis|Purine conversions
- SAICAR ⇌ Fumarate + AICAR in the cytoplasm. 1-(5'-Phosphoribosyl)-5-amino-4-(N-succinocarboxamide)-imidazole (EC 4.3.2.2), encoded by kb|g.236095.CDS.1741.
- Adenylosuccinate ⇌ Fumarate + AMP in the cytoplasm. N6-(1,2-Dicarboxyethyl)AMP AMP-lyase (EC 4.3.2.2), encoded by kb|g.236095.CDS.1741.

Pseudomonas quinolone signal PQS|Chorismate: Intermediate for synthesis of PAPA antibiotics, PABA, anthranilate, 3-hydroxyanthranilate and more.|Tryptophan synthesis
- NH3 + Chorismate → H+ + H2O + Pyruvate + Anthranilate in the cytoplasm. Chorismate pyruvate-lyase (amino-accepting) (EC 4.1.3.27), encoded by (kb|g.236095.CDS.1039 or kb|g.236095.CDS.1794) and kb|g.236095.CDS.951.
- L-Glutamine + Chorismate → H+ + L-Glutamate + Pyruvate + Anthranilate in the cytoplasm. Chorismate pyruvate-lyase (amino-accepting) (EC 4.1.3.27), encoded by (kb|g.236095.CDS.1039 or kb|g.236095.CDS.1794) and kb|g.236095.CDS.951.

Dehydrogenase complexes|TCA Cycle|Pyruvate metabolism II: acetyl-CoA, acetogenesis from pyruvate
- NAD + Dihydrolipoamide ⇌ H+ + NADH + Lipoamide in the cytoplasm. Dihydrolipoamide:NAD+ oxidoreductase (EC 1.8.1.4), encoded by kb|g.236095.CDS.1677.

Purine Utilization
- NAD + H2O + HYXN ⇌ H+ + NADH + XAN in the cytoplasm. Xanthine:NAD+ oxidoreductase (EC 1.17.1.4, 1.1.1.204), encoded by kb|g.236095.CDS.200 or (kb|g.236095.CDS.202 or kb|g.236095.CDS.1210) or kb|g.236095.CDS.201.
- NAD + H2O + XAN → H+ + NADH + Urate in the cytoplasm. xanthine:NAD+ oxidoreductase (EC 1.17.1.4, 1.1.1.204), encoded by kb|g.236095.CDS.200 and (kb|g.236095.CDS.202 or kb|g.236095.CDS.1210) and kb|g.236095.CDS.201.

Entner-Doudoroff Pathway
- H2O + Gluconolactone → H+ + GLCN in the cytoplasm. D-Glucono-1,5-lactone lactonohydrolase (EC 3.1.1.17), encoded by kb|g.236095.CDS.776.

Ribosome biogenesis bacterial|tRNA modification Bacteria|rRNA modification Bacteria
- ribose-5-phosphate + Uracil → H2O + Pseudouridine 5'-phosphate in the cytoplasm. Uracil hydro-lyase (adding D-ribose 5-phosphate) (EC 4.2.1.70), encoded by (kb|g.236095.CDS.1045 and kb|g.236095.CDS.349) or unknown genes and kb|g.236095.CDS.1328 and unknown gene and kb|g.236095.CDS.373).